Pathway: Glutathione metabolism - Francisella tularensis subsp. tularensis TIGB03
KEGG pathway ftg00480
Organism: Francisella tularensis subsp. tularensis TIGB03 (Prokaryotes > Bacteria > other Gammaproteobacteria > Francisella)
Projected from a reference pathway through KEGG orthologs, so not all of it need apply to this organism.
Class: Metabolism > Metabolism of other amino acids

Glutathione biosynthesis, glutamate => glutathione (module M00118, complete in this genome)
(1) L-Glutamate => gamma-L-Glutamyl-L-cysteine. ATP + L-Glutamate + L-Cysteine <=> ADP + Orthophosphate + gamma-L-Glutamyl-L-cysteine (R00894, EC 6.3.2.2). Catalysed by glutamate---cysteine ligase: gshA (FTU_0424).
(2) gamma-L-Glutamyl-L-cysteine => Glutathione. ATP + gamma-L-Glutamyl-L-cysteine + Glycine <=> ADP + Orthophosphate + Glutathione (R00497, EC 6.3.2.3). Catalysed by glutathione synthase: gshB (FTU_0964).

Further reactions
- NADPH + Glutathione disulfide => NADP+ + Glutathione. 2 Glutathione + NADP+ <=> Glutathione disulfide + NADPH + H+ (R00115, EC 1.8.1.7). Catalysed by glutathione reductase (NADPH): gor (FTU_0994).
- Glutathione => Glutathione disulfide. Hydrogen peroxide + 2 Glutathione <=> Glutathione disulfide + 2 H2O (R00274, EC 1.11.1.9). Catalysed by glutathione peroxidase: FTU_0773.
- Glutathione => Cys-Gly + L-Glutamate. Glutathione + H2O <=> Cys-Gly + L-Glutamate (R00494, EC 3.4.19.13). Catalysed by gamma-glutamyltranspeptidase / glutathione hydrolase: ggt (FTU_1213).
- Cys-Gly => Glycine + L-Cysteine. Cys-Gly + H2O <=> L-Cysteine + Glycine (R00899, EC 3.4.11.1, 3.4.11.2). Catalysed by leucyl aminopeptidase: FTU_1130, pepA (FTU_1344); aminopeptidase N: pepN (FTU_1790).
- Glutathione + L-Amino acid => (5-L-Glutamyl)-L-amino acid + Cys-Gly. Glutathione + L-Amino acid <=> Cys-Gly + (5-L-Glutamyl)-L-amino acid (R01262, EC 2.3.2.2). Catalysed by gamma-glutamyltranspeptidase / glutathione hydrolase: ggt.
- R-S-Glutathione => R-S-Cysteinylglycine + L-Glutamate. R-S-Glutathione + H2O <=> R-S-Cysteinylglycine + L-Glutamate (R03916, EC 2.3.2.2). Catalysed by gamma-glutamyltranspeptidase / glutathione hydrolase: ggt.
- R-S-Cysteinylglycine => S-Substituted L-cysteine + Glycine. R-S-Cysteinylglycine + H2O <=> S-Substituted L-cysteine + Glycine (R04951, EC 3.4.11.1, 3.4.11.2). Catalysed by leucyl aminopeptidase: FTU_1130, pepA; aminopeptidase N: pepN.
- NADP+ => NADPH. Isocitrate + NADP+ <=> 2-Oxoglutarate + CO2 + NADPH + H+ (R00267, EC 1.1.1.42). Catalysed by isocitrate dehydrogenase: idh (FTU_1541).
- Putrescine => Spermidine. S-Adenosylmethioninamine + Putrescine <=> 5'-Methylthioadenosine + Spermidine (R01920, EC 2.5.1.16). Catalysed by spermidine synthase: speE (FTU_0484).
- Cadaverine => Aminopropylcadaverine. S-Adenosylmethioninamine + Cadaverine <=> 5'-Methylthioadenosine + Aminopropylcadaverine (R08359, EC 2.5.1.16). Catalysed by spermidine synthase: speE.

Modules complete in this genome
- Glutathione biosynthesis, glutamate => glutathione (M00118)
